One subsystem of NT5022 (franciscozorrilla/melanie_screen_GEMs), a genome-scale metabolic model of an organism or community that the file does not name: 11 reactions and 12 genes.
The model file names no subsystems; reactions are grouped by the subsystem or pathway that their identifiers have in BiGG, VMH, KEGG or MetaCyc, so a group may be only a fragment of its pathway.

reaction | equation | compartment | EC | gene rule | PMID
Aspartate kinase | L-Aspartate + ATP <-> 4-Phospho-L-aspartate + ADP | cytosol | 2.7.2.4 | NZ_CP028341_1_150 | -
Homoserine dehydrogenase (NADPH) | L-Homoserine + NADP+ <-> L-Aspartate 4-semialdehyde + H+ + NADPH | cytosol | 1.1.1.3 | NZ_CP028341_1_1580 | -
Dihydrodipicolinate synthase | L-Aspartate 4-semialdehyde + Pyruvate -> 2,3-Dihydrodipicolinate + H+ + 2 H2O | cytosol | - | NZ_CP028341_1_1458 | -
Dihydrodipicolinate reductase (NADPH) | 2,3-Dihydrodipicolinate + H+ + NADPH -> NADP+ + 2,3,4,5-Tetrahydrodipicolinate | cytosol | 1.3.1.26 | NZ_CP028341_1_1464 | -
Tetrahydrodipicolinate succinylase | H2O + Succinyl-CoA + 2,3,4,5-Tetrahydrodipicolinate -> CoA + N-Succinyl-2-L-amino-6-oxoheptanedioate | cytosol | 2.3.1.117 | NZ_CP028341_1_471 | -
Succinyldiaminopimelate transaminase | 2-Oxoglutarate + N-Succinyl-LL-2,6-diaminoheptanedioate <-> L-Glutamate + N-Succinyl-2-L-amino-6-oxoheptanedioate | cytosol | 2.6.1.17 | NZ_CP028341_1_275 or NZ_CP028341_1_308 | -
Homoserine kinase | ATP + L-Homoserine -> ADP + H+ + O-Phospho-L-homoserine | cytosol | 2.7.1.39 | NZ_CP028341_1_1579 | -
Threonine synthase | H2O + O-Phospho-L-homoserine -> Phosphate + L-Threonine | cytosol | 4.2.3.1 | NZ_CP028341_1_1080 | -
Succinyl-diaminopimelate desuccinylase | H2O + N-Succinyl-LL-2,6-diaminoheptanedioate -> LL-2,6-Diaminoheptanedioate + Succinate | cytosol | 3.5.1.18 | NZ_CP028341_1_248 | -
Diaminopimelate epimerase | LL-2,6-Diaminoheptanedioate <-> Meso-2,6-Diaminoheptanedioate | cytosol | 5.1.1.7 | NZ_CP028341_1_1398 | -
Diaminopimelate decarboxylase | Meso-2,6-Diaminoheptanedioate + H+ -> CO2 + L-Lysine | cytosol | 4.1.1.20 | NZ_CP028341_1_1581 | -

Subsystem: Threonine and Lysine Metabolism